# Glutathione metabolism - Helicobacter pylori OK310
KEGG pathway hpyl00480
Organism: Helicobacter pylori OK310 (Prokaryotes > Bacteria > Campylobacterota > Helicobacter)
The steps and any description are KEGG's general ones. This genome's genes are matched to them by orthology.
Class: Metabolism > Metabolism of other amino acids

[Reactions]
Glutathione => Cys-Gly + L-Glutamate. Glutathione + H2O <=> Cys-Gly + L-Glutamate (R00494, EC 3.4.19.13). Catalysed by gamma-glutamyltranspeptidase / glutathione hydrolase: ggt (HPOK310_1015).
Cys-Gly => Glycine + L-Cysteine. Cys-Gly + H2O <=> L-Cysteine + Glycine (R00899, EC 3.4.11.1). Catalysed by leucyl aminopeptidase: pepA (HPOK310_0766).
Glutathione + L-Amino acid => (5-L-Glutamyl)-L-amino acid + Cys-Gly. Glutathione + L-Amino acid <=> Cys-Gly + (5-L-Glutamyl)-L-amino acid (R01262, EC 2.3.2.2). Catalysed by gamma-glutamyltranspeptidase / glutathione hydrolase: ggt.
R-S-Glutathione => R-S-Cysteinylglycine + L-Glutamate. R-S-Glutathione + H2O <=> R-S-Cysteinylglycine + L-Glutamate (R03916, EC 2.3.2.2). Catalysed by gamma-glutamyltranspeptidase / glutathione hydrolase: ggt.
R-S-Cysteinylglycine => S-Substituted L-cysteine + Glycine. R-S-Cysteinylglycine + H2O <=> S-Substituted L-cysteine + Glycine (R04951, EC 3.4.11.1). Catalysed by leucyl aminopeptidase: pepA.
NADP+ => NADPH. Isocitrate + NADP+ <=> 2-Oxoglutarate + CO2 + NADPH + H+ (R00267, EC 1.1.1.42). Catalysed by isocitrate dehydrogenase: icd (HPOK310_1250).
NADP+ => NADPH. beta-D-Glucose 6-phosphate + NADP+ <=> D-Glucono-1,5-lactone 6-phosphate + NADPH + H+ (R02736, EC 1.1.1.363, 1.1.1.49). Catalysed by glucose-6-phosphate 1-dehydrogenase: zwf (HPOK310_0997).
Putrescine => Spermidine. S-Adenosylmethioninamine + Putrescine <=> 5'-Methylthioadenosine + Spermidine (R01920, EC 2.5.1.16). Catalysed by spermidine synthase: speE (HPOK310_0512).
Cadaverine => Aminopropylcadaverine. S-Adenosylmethioninamine + Cadaverine <=> 5'-Methylthioadenosine + Aminopropylcadaverine (R08359, EC 2.5.1.16). Catalysed by spermidine synthase: speE.
